Path2Models BMID000000140822: Glyoxylate and dicarboxylate metabolism
Organism: Pantoea ananatis LMG 5342
33 reactions and 47 genes.
The model assigns no subsystems; reactions are grouped by the KEGG pathway of their KEGG reaction, so a group may be only a fragment of its pathway. Arrows are two-way because the pipeline did not curate directions.

1. isocitrate hydro-lyase (cis-aconitate-forming), EC 4.2.1.3
   H2O + cis-aconitate(3-) <-> isocitrate(3-)  (intracellular)
   Genes: PANA5342_2120 or PANA5342_3562

2. isocitrate glyoxylate-lyase (succinate-forming), EC 4.1.3.1
   isocitrate(3-) <-> succinate(2-) + glyoxylate  (intracellular)
   Genes: PANA5342_4190

3. acetyl-CoA:glyoxylate C-acetyltransferase (thioester-hydrolysing, carboxymethyl-forming), EC 2.3.3.9, 4.1.3.2
   H2O + acetyl-CoA(4-) + glyoxylate <-> H(+) + CoA + (S)-malate  (intracellular)
   Genes: PANA5342_4191 or MetaCyc_GJWO_4256_MONOMER

4. (S)-malate:NAD+ oxidoreductase, EC 1.1.1.299, 1.1.1.37, 1.1.1.38
   H(+) + NADH(2-) + oxaloacetate <-> NAD(+) + (S)-malate  (intracellular)
   Genes: PANA5342_0497

5. (S)-Malate:CoA ligase (ADP-forming), EC 6.2.1.9
   CoA + ATP + (S)-malate <-> (S)-malyl-CoA + ADP + phosphate  (intracellular)
   Genes: MetaCyc_GJWO_3160_MONOMER

6. (3S)-3-carboxy-3-hydroxypropanoyl-CoA glyoxylate-lyase (acetyl-CoA-forming), EC 4.1.3.24
   acetyl-CoA(4-) + glyoxylate <-> (S)-malyl-CoA  (intracellular)

7. D-Glycerate:NAD+ 2-oxidoreductase, EC 1.1.1.26, 1.1.1.29, 1.1.1.79, 1.1.1.81
   H(+) + NADH(2-) + 3-hydroxypyruvate <-> D-glycerate + NAD(+)  (intracellular)
   Genes: PANA5342_1686 or PANA5342_2668

8. ATP:(R)-glycerate 3-phosphotransferase, EC 2.7.1.31
   H(+) + 3-phospho-D-glycerate + ADP <-> D-glycerate + ATP  (intracellular)
   Genes: PANA5342_0952 or MetaCyc_GJWO_975_MONOMER

9. D-Glycerate:NADP+ 2-oxidoreductase, EC 1.1.1.79, 1.1.1.81, 1.1.1.92
   H(+) + 3-hydroxypyruvate + NADPH <-> D-glycerate + NADP(+)  (intracellular)
   Genes: PANA5342_1686 or PANA5342_2668 or MetaCyc_GJWO_14_MONOMER

10. (R)-Glycerate:NAD+ oxidoreductase, EC 1.1.1.-, 1.1.1.60
   H(+) + NADH(2-) + 2-hydroxy-3-oxopropanoate <-> D-glycerate + NAD(+)  (intracellular)
   Genes: PANA5342_0951 or MetaCyc_GJWO_974_MONOMER or MetaCyc_GJWO_1665_MONOMER

11. (R)-Glycerate:NADP+ oxidoreductase, EC 1.1.1.60
   H(+) + 2-hydroxy-3-oxopropanoate + NADPH <-> D-glycerate + NADP(+)  (intracellular)
   Genes: PANA5342_0951 or MetaCyc_GJWO_974_MONOMER or MetaCyc_GJWO_1665_MONOMER

12. glycolate:NADP+ oxidoreductase, EC 1.1.1.26, 1.1.1.79
   H(+) + NADPH + glyoxylate <-> glycolate + NADP(+)  (intracellular)
   Genes: PANA5342_1686 or PANA5342_2668

13. glycolaldehyde:NAD+ oxidoreductase, EC 1.2.1.21
   H2O + glycolaldehyde + NAD(+) <-> 2 H(+) + NADH(2-) + glycolate  (intracellular)
   Genes: PANA5342_1644

14. 2-Phosphoglycolate phosphohydrolase, EC 3.1.3.18
   H2O + 2-phosphonatoglycolate(3-) <-> glycolate + phosphate  (intracellular)
   Genes: PANA5342_0381 or MetaCyc_GJWO_392_MONOMER

15. Glycolate:oxygen 2-oxidoreductase, EC 1.1.3.-, 1.1.3.15
   hydrogen peroxide + glyoxylate <-> glycolate + dioxygen  (intracellular)
   Genes: PANA5342_1686 or PANA5342_2668

16. Glycolate:NAD+ oxidoreductase, EC 1.1.1.26, 1.1.1.29, 1.1.1.79
   H(+) + NADH(2-) + glyoxylate <-> glycolate + NAD(+)  (intracellular)
   Genes: PANA5342_1686 or PANA5342_2668

17. glycolate:acceptor 2-oxidoreductase, EC 1.1.99.14
   AH2 + glyoxylate <-> glycolate + an oxidized electron acceptor  (intracellular)
   Genes: PANA5342_1686 or PANA5342_2668

18. meso-tartrate:NAD+ oxidoreductase, EC 1.1.1.93, 1.3.1.7
   H(+) + NADH(2-) + 2-hydroxy-3-oxosuccinate(2-) <-> (2R,3S)-tartrate + NAD(+)  (intracellular)
   Genes: PANA5342_4089 or MetaCyc_GJWO_4154_MONOMER

19. R06180, EC 1.1.1.93
   H(+) + NADH(2-) + 2-hydroxy-3-oxosuccinate(2-) <-> NAD(+) + L-tartrate  (intracellular)
   Genes: PANA5342_4089 or MetaCyc_GJWO_4154_MONOMER

20. glycine synthase, EC 1.4.4.2, 1.8.1.4, 2.1.2.10
   glycine + (6S)-5,6,7,8-tetrahydrofolate + NAD(+) <-> NADH(2-) + CO(2) + NH4(+) + (6R)-5,10-methylenetetrahydrofolate  (intracellular)
   Genes: PANA5342_0890 or PANA5342_0889 or MetaCyc_GJWO_911_MONOMER

21. Oxalate carboxy-lyase, EC 4.1.1.2
   H(+) + oxalate(2-) <-> CO(2) + formate  (intracellular)
   Genes: PANA5342_2656 or MetaCyc_GJWO_2697_MONOMER

22. Formate:NAD+ oxidoreductase, EC 1.2.1.2
   formate + NAD(+) <-> NADH(2-) + CO(2)  (intracellular)
   Genes: MetaCyc_GJWO_2176_MONOMER

23. 10-Formyltetrahydrofolate amidohydrolase, EC 3.5.1.10
   H2O + 10-formyltetrahydrofolate(2-) <-> H(+) + formate + (6S)-5,6,7,8-tetrahydrofolate  (intracellular)
   Genes: PANA5342_2072 or MetaCyc_GJWO_2114_MONOMER

24. N-Formyl-L-glutamate amidohydrolase, EC 3.5.1.68
   formate + L-glutamate <-> N-formyl-L-glutamate(2-) + H2O  (intracellular)
   Genes: MetaCyc_GJWO_3060_MONOMER

25. 5,10-Methylenetetrahydrofolate:glycine hydroxymethyltransferase, EC 2.1.2.1
   (6R)-5,10-methylenetetrahydrofolate + H2O + glycine <-> L-serine + (6S)-5,6,7,8-tetrahydrofolate  (intracellular)
   Genes: PANA5342_1167 or PANA5342_0889 or MetaCyc_GJWO_1198_MONOMER or MetaCyc_GJWO_2629_MONOMER

26. L-Serine:glyoxylate aminotransferase, EC 2.6.1.45
   L-serine + glyoxylate <-> glycine + 3-hydroxypyruvate  (intracellular)
   Genes: PANA5342_1167

27. hydroxypyruvate aldose-ketose-isomerase, EC 5.3.1.22
   3-hydroxypyruvate <-> 2-hydroxy-3-oxopropanoate  (intracellular)
   Genes: PANA5342_1630

28. L-Glutamate:ammonia ligase (ADP-forming), EC 6.3.1.2
   H(+) + L-glutamine zwitterion + ADP + phosphate <-> NH4(+) + ATP + L-glutamate  (intracellular)
   Genes: PANA5342_0102 or PANA5342_p10293 or MetaCyc_GJWO_106_MONOMER

29. hydrogen-peroxide:hydrogen-peroxide oxidoreductase, EC 1.11.1.21, 1.11.1.6
   2 H2O + dioxygen <-> 2 hydrogen peroxide  (intracellular)
   Genes: PANA5342_2324 or PANA5342_2453 or MetaCyc_GJWO_2366_MONOMER or MetaCyc_GJWO_2493_MONOMER or MetaCyc_GJWO_3493_MONOMER

30. D-Ribulose 1,5-bisphosphate oxygenase, EC 4.1.1.-, 4.1.1.39
   2 H(+) + 3-phospho-D-glycerate + 2-phosphonatoglycolate(3-) <-> D-ribulose 1,5-bisphosphate(4-) + dioxygen  (intracellular)
   Genes: PANA5342_4240

31. 4-hydroxy-2-oxoglutarate glyoxylate-lyase (pyruvate-forming), EC 4.1.1.3, 4.1.2.14, 4.1.3.16
   pyruvate + glyoxylate <-> 4-hydroxy-2-oxoglutarate(2-)  (intracellular)
   Genes: PANA5342_1974

32. citrate hydro-lyase (cis-aconitate-forming), EC 4.2.1.3, 4.2.1.4
   H2O + cis-aconitate(3-) <-> citrate  (intracellular)
   Genes: PANA5342_2120 or PANA5342_3562 or MetaCyc_GJWO_2162_MONOMER or MetaCyc_GJWO_3622_MONOMER

33. acetyl-CoA:oxaloacetate C-acetyltransferase (thioester-hydrolysing), EC 2.3.3.1, 2.3.3.3, 4.1.3.7
   H2O + acetyl-CoA(4-) + oxaloacetate <-> H(+) + CoA + citrate  (intracellular)
   Genes: PANA5342_3119 or MetaCyc_GJWO_3167_MONOMER